glycolysis II (from fructose 6-phosphate) in an organism or community that the file does not name
Subsystem of GCA_040096145.1 (dienerlab/2026_strain_course), a genome-scale metabolic model of an organism or community that the file does not name. It holds 40 reactions and 21 genes.

reaction | equation | compartment | EC | gene rule | PMID
2-phospho-D-glycerate hydro-lyase (phosphoenolpyruvate-forming) | 2-Phospho-D-glycerate <-> H2O + Phosphoenolpyruvate | cytosol | 4.2.1.11 | JBBMFH010000003_1_62 | -
ATP:pyruvate 2-O-phosphotransferase | H+ + ADP + Phosphoenolpyruvate -> Pyruvate + ATP | cytosol | 2.7.1.40 | JBBMFH010000004_1_123 or JBBMFH010000013_1_68 | -
ATP:pyruvate,water phosphotransferase | H2O + Pyruvate + ATP -> Phosphate + 3 H+ + AMP + Phosphoenolpyruvate | cytosol | 2.7.9.2 | JBBMFH010000004_1_155 | -
GTP:pyruvate 2-O-phosphotransferase | H+ + Phosphoenolpyruvate + GDP -> Pyruvate + GTP | cytosol | 2.7.1.40 | JBBMFH010000004_1_123 or JBBMFH010000013_1_68 | -
CTP:pyruvate 2-O-phosphotransferase | H+ + Phosphoenolpyruvate + CDP -> Pyruvate + CTP | cytosol | 2.7.1.40 | JBBMFH010000004_1_123 or JBBMFH010000013_1_68 | -
CTP:D-fructose-6-phosphate 1-phosphotransferase | CTP + D-fructose-6-phosphate -> H+ + CDP + D-fructose-1,6-bisphosphate | cytosol | 2.7.1.11 | JBBMFH010000004_1_181 or JBBMFH010000019_1_40 | -
D-Fructose-1,6-bisphosphate 1-phosphohydrolase | H2O + D-fructose-1,6-bisphosphate -> Phosphate + D-fructose-6-phosphate | cytosol | 3.1.3.11 | JBBMFH010000005_1_153 or JBBMFH010000010_1_41 or JBBMFH010000016_1_91 or JBBMFH010000019_1_32 | -
ATP:D-fructose-6-phosphate 1-phosphotransferase | ATP + D-fructose-6-phosphate -> H+ + ADP + D-fructose-1,6-bisphosphate | cytosol | 2.7.1.11 | JBBMFH010000004_1_181 or JBBMFH010000019_1_40 | -
D-fructose-1,6-bisphosphate D-glyceraldehyde-3-phosphate-lyase (glycerone-phosphate-forming) | D-fructose-1,6-bisphosphate <-> Glycerone-phosphate + Glyceraldehyde3-phosphate | cytosol | 4.1.2.13 | JBBMFH010000001_1_195 or JBBMFH010000007_1_32 or JBBMFH010000016_1_96 or JBBMFH010000038_1_7 | -
D-glyceraldehyde-3-phosphate aldose-ketose-isomerase | Glyceraldehyde3-phosphate <-> Glycerone-phosphate | cytosol | 5.3.1.1 | JBBMFH010000019_1_36 | -
Sedoheptulose 1,7-bisphosphate D-glyceraldehyde-3-phosphate-lyase | Sedoheptulose 1,7-bisphosphate <-> Glycerone-phosphate + D-Erythrose4-phosphate | cytosol | 4.1.2.13 | JBBMFH010000001_1_195 or JBBMFH010000007_1_32 or JBBMFH010000016_1_96 or JBBMFH010000038_1_7 | -
D-Fructose 1-phosphate D-glyceraldehyde-3-phosphate-lyase | D-fructose-1-phosphate <-> Glycerone-phosphate + D-Glyceraldehyde | cytosol | 4.1.2.13 | JBBMFH010000001_1_195 or JBBMFH010000007_1_32 or JBBMFH010000016_1_96 or JBBMFH010000038_1_7 | -
beta-D-fructose-1,6-bisphosphate D-glyceraldehyde-3-phosphate-lyase (glycerone-phosphate-forming) | 1,6-di-O-phosphonato-beta-D-fructofuranose <-> Glycerone-phosphate + Glyceraldehyde3-phosphate | cytosol | 4.1.2.13 | JBBMFH010000001_1_195 or JBBMFH010000007_1_32 or JBBMFH010000016_1_96 or JBBMFH010000038_1_7 | -
D-Glyceraldehyde-3-phosphate:NAD+ oxidoreductase(phosphorylating) | Phosphate + NAD + Glyceraldehyde3-phosphate <-> H+ + NADH + 1,3-Bisphospho-D-glycerate | cytosol | 1.2.1.12 | JBBMFH010000004_1_227 or JBBMFH010000016_1_94 or JBBMFH010000033_1_2 | -
ATP:3-phospho-D-glycerate 1-phosphotransferase | ATP + 3-Phosphoglycerate <-> ADP + 1,3-Bisphospho-D-glycerate | cytosol | 2.7.2.3 | JBBMFH010000016_1_95 | -
3-phospho-D-glycerate 1,2-phosphomutase | H+ + 1,3-Bisphospho-D-glycerate -> DPG | cytosol | 5.4.2.11 | JBBMFH010000005_1_142 | -
2,3-bisphospho-D-glycerate 2-phosphohydrolase | H2O + DPG -> Phosphate + 2 H+ + 3-Phosphoglycerate | cytosol | 5.4.2.11 | JBBMFH010000005_1_142 | -
2-Phospho-D-glycerate 2,3-phosphomutase | 2-Phospho-D-glycerate <-> 3-Phosphoglycerate | cytosol | 5.4.2.12 | JBBMFH010000005_1_142 or JBBMFH010000018_1_82 | -
UTP:D-fructose-6-phosphate 1-phosphotransferase | UTP + D-fructose-6-phosphate -> H+ + UDP + D-fructose-1,6-bisphosphate | cytosol | 2.7.1.11 | JBBMFH010000004_1_181 or JBBMFH010000019_1_40 | -
ITP:D-fructose-6-phosphate 1-phosphotransferase | ITP + D-fructose-6-phosphate -> H+ + IDP + D-fructose-1,6-bisphosphate | cytosol | 2.7.1.11 | JBBMFH010000004_1_181 or JBBMFH010000019_1_40 | -
ITP:pyruvate 2-O-phosphotransferase | H+ + Phosphoenolpyruvate + IDP -> Pyruvate + ITP | cytosol | 2.7.1.40 | JBBMFH010000004_1_123 or JBBMFH010000013_1_68 | -
ITP:Sedoheptulose 7-phosphate 1-phosphotransferase | ITP + Sedoheptulose7-phosphate -> H+ + IDP + Sedoheptulose 1,7-bisphosphate | cytosol | 2.7.1.11 | JBBMFH010000004_1_181 or JBBMFH010000019_1_40 | -
ITP:D-Tagatose 6-phosphate 1-phosphotransferase | ITP + D-Tagatose 6-phosphate -> H+ + IDP + D-Tagatose 1,6-biphosphate | cytosol | 2.7.1.11 | JBBMFH010000004_1_181 or JBBMFH010000019_1_40 | -
ITP:D-fructose-6-phosphate 1-phosphotransferase | ITP + 6-O-phosphonato-beta-D-fructofuranose -> H+ + IDP + 1,6-di-O-phosphonato-beta-D-fructofuranose | cytosol | 2.7.1.11 | JBBMFH010000004_1_181 or JBBMFH010000019_1_40 | -
beta-D-Fructose 1,6-bisphosphate 1-phosphohydrolase | H2O + 1,6-di-O-phosphonato-beta-D-fructofuranose -> Phosphate + 6-O-phosphonato-beta-D-fructofuranose | cytosol | 3.1.3.11 | JBBMFH010000005_1_153 or JBBMFH010000010_1_41 or JBBMFH010000016_1_91 or JBBMFH010000019_1_32 | -
CTP:D-fructose-6-phosphate 1-phosphotransferase | CTP + 6-O-phosphonato-beta-D-fructofuranose -> H+ + CDP + 1,6-di-O-phosphonato-beta-D-fructofuranose | cytosol | 2.7.1.11 | JBBMFH010000004_1_181 or JBBMFH010000019_1_40 | -
Fructose-bisphosphatase | H2O + 1,6-di-O-phosphonato-beta-D-fructofuranose -> Phosphate + D-fructose-6-phosphate | cytosol | 3.1.3.11 | JBBMFH010000005_1_153 or JBBMFH010000010_1_41 or JBBMFH010000016_1_91 or JBBMFH010000019_1_32 | -
UTP:D-fructose-6-phosphate 1-phosphotransferase | UTP + 6-O-phosphonato-beta-D-fructofuranose -> H+ + UDP + 1,6-di-O-phosphonato-beta-D-fructofuranose | cytosol | 2.7.1.11 | JBBMFH010000004_1_181 or JBBMFH010000019_1_40 | -
ATP:D-fructose-6-phosphate 1-phosphotransferase | ATP + 6-O-phosphonato-beta-D-fructofuranose -> H+ + ADP + 1,6-di-O-phosphonato-beta-D-fructofuranose | cytosol | 2.7.1.11 | JBBMFH010000004_1_181 or JBBMFH010000019_1_40 | -
CTP:Sedoheptulose 7-phosphate 1-phosphotransferase | CTP + Sedoheptulose7-phosphate -> H+ + CDP + Sedoheptulose 1,7-bisphosphate | cytosol | 2.7.1.11 | JBBMFH010000004_1_181 or JBBMFH010000019_1_40 | -
CTP:D-Tagatose 6-phosphate 1-phosphotransferase | CTP + D-Tagatose 6-phosphate -> H+ + CDP + D-Tagatose 1,6-biphosphate | cytosol | 2.7.1.11 | JBBMFH010000004_1_181 or JBBMFH010000019_1_40 | -
UTP:pyruvate 2-O-phosphotransferase | H+ + UDP + Phosphoenolpyruvate -> Pyruvate + UTP | cytosol | 2.7.1.40 | JBBMFH010000004_1_123 or JBBMFH010000013_1_68 | -
UTP:Sedoheptulose 7-phosphate 1-phosphotransferase | UTP + Sedoheptulose7-phosphate -> H+ + UDP + Sedoheptulose 1,7-bisphosphate | cytosol | 2.7.1.11 | JBBMFH010000004_1_181 or JBBMFH010000019_1_40 | -
UTP:D-Tagatose 6-phosphate 1-phosphotransferase | UTP + D-Tagatose 6-phosphate -> H+ + UDP + D-Tagatose 1,6-biphosphate | cytosol | 2.7.1.11 | JBBMFH010000004_1_181 or JBBMFH010000019_1_40 | -
dATP:pyruvate 2-O-phosphotransferase | H+ + Phosphoenolpyruvate + dADP -> Pyruvate + dATP | cytosol | 2.7.1.40 | JBBMFH010000004_1_123 or JBBMFH010000013_1_68 | -
dGTP:pyruvate 2-O-phosphotransferase | H+ + Phosphoenolpyruvate + dGDP -> Pyruvate + dGTP | cytosol | 2.7.1.40 | JBBMFH010000004_1_123 or JBBMFH010000013_1_68 | -
NTP:pyruvate O2-phosphotransferase | H+ + Phosphoenolpyruvate + NDP -> Pyruvate + NTP | cytosol | 2.7.1.40 | JBBMFH010000004_1_123 or JBBMFH010000013_1_68 | -
ATP:Sedoheptulose 7-phosphate 1-phosphotransferase | ATP + Sedoheptulose7-phosphate -> H+ + ADP + Sedoheptulose 1,7-bisphosphate | cytosol | 2.7.1.11 | JBBMFH010000004_1_181 or JBBMFH010000019_1_40 | -
ATP:D-tagatose-6-phosphate 1-phosphotransferase | ATP + D-Tagatose 6-phosphate -> H+ + ADP + D-Tagatose 1,6-biphosphate | cytosol | 2.7.1.11 | JBBMFH010000004_1_181 or JBBMFH010000019_1_40 | -
3-Phospho-D-erythronate hydro-lyase | 3-Phospho-D-erythronate <-> H2O + Phosphoenol-4-deoxy-3-tetrulosonate | cytosol | 4.2.1.11 | JBBMFH010000003_1_62 | -